Alternate Carbon Metabolism in Thermotoga maritima MSB8
Subsystem of iLJ478_20260310_9764 (ranaabarghout/kinGEMs), a genome-scale metabolic model of Thermotoga maritima MSB8. It holds 43 reactions and 40 genes.
The model file names no subsystems; reactions are grouped by the subsystem or pathway that their identifiers have in BiGG, VMH, KEGG or MetaCyc, so a group may be only a fragment of its pathway.

1. Alcohol dehydrogenase (glycerol), EC 1.1.1.72, 1.1.1.21
   D-Glyceraldehyde + H+ + NADH → Glycerol + NAD+  (cytosol)
   Genes: TM0111 and TM0920

2. Glycerol dehydrogenase, EC 1.1.1.6
   Glycerol + NAD+ → Dihydroxyacetone + H+ + NADH  (cytosol)
   Genes: gldA [TM0423]

3. Glycerol kinase, EC 2.7.1.30
   ATP + Glycerol → ADP + Glycerol 3-phosphate + H+  (cytosol)
   Genes: TM0952 or TM1430

4. 6-phospho-beta-glucosidase
   6-Phospho-beta-D-glucosyl-(1,4)-D-glucose + H2O → D-Glucose 6-phosphate + D-Glucose  (cytosol)
   Genes: TM1281

5. Xylose isomerase, EC 5.3.1.5
   D-Glucose → D-Fructose  (cytosol)
   Genes: TM1667

6. Hexokinase (D-fructose:ATP), EC 2.7.1.1, 2.7.1.4
   ATP + D-Fructose → ADP + D-Fructose 6-phosphate + H+  (cytosol)
   Genes: TM0296

7. N-acetylglucosamine-6-phosphate deacetylase, EC 3.5.1.25
   N-Acetyl-D-glucosamine 6-phosphate + H2O → Acetate + D-Glucosamine 6-phosphate  (cytosol)
   Genes: TM0814

8. Glucosamine-6-phosphate deaminase, EC 3.5.99.6
   D-Glucosamine 6-phosphate + H2O → D-Fructose 6-phosphate + Ammonium  (cytosol)
   Genes: TM0813

9. L-arabinose isomerase, EC 5.3.1.4, 5.3.1.5
   L-Arabinose → L-Ribulose  (cytosol)
   Genes: TM0276

10. L-ribulokinase (L-ribulose), EC 2.7.1.16
   ATP + L-Ribulose → ADP + H+ + L-Ribulose 5-phosphate  (cytosol)
   Genes: TM0284

11. L-ribulose-phosphate 4-epimerase, EC 5.1.3.4
   L-Ribulose 5-phosphate → D-Xylulose 5-phosphate  (cytosol)
   Genes: TM0283

12. Deoxyribokinase, EC 2.7.1.15
   ATP + Deoxyribose → 2-Deoxy-D-ribose 5-phosphate + ADP + H+  (cytosol)
   Genes: TM0960

13. Deoxyribose-phosphate aldolase, EC 4.1.2.4
   2-Deoxy-D-ribose 5-phosphate → Acetaldehyde + Glyceraldehyde 3-phosphate  (cytosol)
   Genes: TM1559

14. Hexokinase (D-mannose:ATP), EC 2.7.1.1, 2.7.1.7
   ATP + D-Mannose → ADP + H+ + D-Mannose 6-phosphate  (cytosol)

15. Mannose-6-phosphate isomerase, EC 5.3.1.8
   D-Mannose 6-phosphate → D-Fructose 6-phosphate  (cytosol)
   Genes: TM0736

16. L-fucose isomerase, EC 5.3.1.3
   L-Fucose → L-fuculose  (cytosol)
   Genes: TM0307

17. Fructose-1-phosphate kinase, EC 2.7.1.56
   ATP + D-Fructose 1-phosphate → ADP + D-Fructose 1,6-bisphosphate + H+  (cytosol)
   Genes: TM0828

18. A-galactosidase (melibiose), EC 3.2.1.22
   H2O + Melibiose → D-Galactose + D-Glucose  (cytosol)
   Genes: TM1192

19. Galactokinase, EC 2.7.1.6
   ATP + D-Galactose → ADP + Alpha-D-Galactose 1-phosphate + H+  (cytosol)
   Genes: TM1190

20. Hydroxypyruvate reductase (NADH), EC 1.1.1.26, 1.1.1.29, 1.1.1.81
   H+ + Hydroxypyruvate + NADH → (R)-Glycerate + NAD+  (cytosol)
   Genes: TM1401

21. Gluconokinase, EC 2.7.1.12
   ATP + D-Gluconate → 6-Phospho-D-gluconate + ADP + H+  (cytosol)
   Genes: TM0443

22. Glucuronate isomerase (D-glucuronate), EC 5.3.1.12
   D-Glucuronate → D-Fructuronate  (cytosol)
   Genes: TM0064

23. Glucuronate isomerase (D-galacturonate), EC 5.3.1.12
   D-Galacturonate → D-Tagaturonate  (cytosol)
   Genes: TM0064

24. Phosphoglucomutase, EC 5.4.2.2, 5.4.2.8, 5.4.2.5
   D-Glucose 1-phosphate → D-Glucose 6-phosphate  (cytosol)

25. Maltodextrin glucosidase (maltotetraose)
   H2O + Maltotetraose → D-Glucose + Maltotriose  (cytosol)
   Genes: TM1835

26. Maltodextrin glucosidase (maltotriose), EC 3.2.1.20
   H2O + Maltotriose → D-Glucose + Maltose  (cytosol)
   Genes: TM1835 or TM_1438

27. D-mannonate hydrolyase, EC 4.2.1.8
   D-Mannonate → 2-Dehydro-3-deoxy-D-gluconate + H2O  (cytosol)
   Genes: TM0069

28. 2-dehydro-3-deoxygluconokinase, EC 2.7.1.45, 2.7.1.178
   2-Dehydro-3-deoxy-D-gluconate + ATP → 2-Dehydro-3-deoxy-D-gluconate 6-phosphate + ADP + H+  (cytosol)
   Genes: TM0067

29. B-galactosidase, EC 3.2.1.23, 3.2.1.108
   H2O + Lactose → D-Galactose + D-Glucose  (cytosol)
   Genes: TM1195 or TM1193

30. Mannonate oxidoreductase, EC 1.1.1.57
   D-Mannonate + NAD+ → D-Fructuronate + H+ + NADH  (cytosol)
   Genes: TM0068

31. Alpha,alpha-trehalase, EC 3.2.1.28
   H2O + Trehalose → 2 D-Glucose  (cytosol)

32. Ribokinase, EC 2.7.1.15
   ATP + D-Ribose → ADP + H+ + Alpha-D-Ribose 5-phosphate  (cytosol)
   Genes: TM0960

33. Sucrose hydrolyzing enzyme, EC 3.2.1.26, 3.2.1.10, 2.4.1.9, 2.4.1.10, 3.2.1.48, 3.2.1.20, 2.4.1.4
   H2O + Sucrose → D-Fructose + D-Glucose  (cytosol)
   Genes: TM1414 or TM1068 or TM0752

34. L-rhamnose isomerase, EC 5.3.1.14
   L-Rhamnose → L-Rhamnulose  (cytosol)
   Genes: TM1071

35. Rhamnulokinase, EC 2.7.1.5
   ATP + L-Rhamnulose → ADP + H+ + L-Rhamnulose 1-phosphate  (cytosol)
   Genes: TM1073

36. Rhamnulose-1-phosphate aldolase, EC 4.1.2.19
   L-Rhamnulose 1-phosphate → Dihydroxyacetone phosphate + L-Lactaldehyde  (cytosol)
   Genes: TM1072

37. Alkaline phosphatase, EC 3.1.3.2, 3.1.3.1
   Dihydroxyacetone phosphate + H2O → Dihydroxyacetone + Phosphate  (cytosol)
   Genes: TM0156

38. Lactaldehyde dehydrogenase, EC 1.2.1.22
   H2O + L-Lactaldehyde + NAD+ → 2 H+ + L-Lactate + NADH  (cytosol)

39. Phosphopentomutase, EC 5.4.2.7, 5.4.2.2
   Alpha-D-Ribose 1-phosphate → Alpha-D-Ribose 5-phosphate  (cytosol)
   Genes: TM0167

40. Phosphopentomutase 2 (deoxyribose), EC 5.4.2.7
   2-Deoxy-D-ribose 1-phosphate → 2-Deoxy-D-ribose 5-phosphate  (cytosol)
   Genes: TM0167

41. UDPglucose 4-epimerase, EC 5.1.3.2
   UDPglucose → UDPgalactose  (cytosol)
   Genes: TM0509

42. Xylose isomerase, EC 5.3.1.5
   D-Xylose → D-Xylulose  (cytosol)
   Genes: TM1667

43. Xylulokinase, EC 2.7.1.17
   ATP + D-Xylulose → ADP + H+ + D-Xylulose 5-phosphate  (cytosol)
   Genes: TM0116

Genes: TM0111, TM0920, TM1281, TM0814, TM0156, TM0067, TM0276, TM0960, TM1559, TM0307, TM0828, TM1192, TM0813, TM1190, gldA, TM0296, TM1401, TM0952, TM1430, TM0443, TM0064, TM1835, TM_1438, TM0069, TM1195, TM1193, TM0736, TM0068, TM1414, TM1068, TM0752, TM0284, TM0283, TM1071, TM1073, TM1072, TM0167, TM0509, TM1667, TM0116